Cardiolipin Biosynthesis CL(i-13:0/i-13:0/i-18:0/i-22:0) (SMP0057438, PW058359)

Organism: Homo sapiens
Category: Disease

Description:
Cardiolipin (CL) is an important component of the inner mitochondrial membrane where it constitutes about 20% of the total lipid composition. It is essential for the optimal function of numerous enzymes that are involved in mitochondrial energy metabolism. (Wikipedia) Cardiolipin biosynthesis occurs mainly in the mitochondria, but there also exists an alternative synthesis route for CDP-diacylglycerol that takes place in the endoplasmic reticulum. This second route may supplement this pathway. All membrane-localized enzymes are coloured dark green in the image. First, dihydroxyacetone phosphate (or glycerone phosphate) from glycolysis is used by the cytosolic enzyme glycerol-3-phosphate dehydrogenase [NAD(+)] to synthesize sn-glycerol 3-phosphate. Second, the mitochondrial outer membrane enzyme glycerol-3-phosphate acyltransferase esterifies an acyl-group to the sn-1 position of sn-glycerol 3-phosphate to form 1-acyl-sn-glycerol 3-phosphate (lysophosphatidic acid or LPA). Third, the enzyme 1-acyl-sn-glycerol-3-phosphate acyltransferase converts LPA into phosphatidic acid (PA or 1,2-diacyl-sn-glycerol 3-phosphate) by esterifying an acyl-group to the sn-2 position of the glycerol backbone. PA is then transferred to the inner mitochondrial membrane to continue cardiolipin synthesis. Fourth, magnesium-dependent phosphatidate cytidylyltransferase catalyzes the conversion of PA into CDP-diacylglycerol. Fifth, CDP-diacylglycerol--glycerol-3-phosphate 3-phosphatidyltransferase synthesizes phosphatidylglycerophosphate (PGP). Sixth, phosphatidylglycerophosphatase and protein-tyrosine phosphatase dephosphorylates PGP to form phosphatidylglycerol (PG). Last, cardiolipin synthase catalyzes the synthesis of cardiolipin by transferring a phosphatidyl group from a second CDP-diacylglycerol to PG. It requires a divalent metal cation cofactor. Newly synthesized cardiolipins undergo remodeling, a process carried out by the enzyme tafazzin. A mutated tafazzin gene disrupts this post-synthetic remodeling and causes Barth syndrome (BTHS), an X-linked human disease (PMID: 16973164). BTHS patients seem to lack acyl specificity and consequently, many potential cardiolipin species can exist (PMID: 16226238).

Reactions and transport:
1. NADH + Dihydroxyacetone phosphate + Hydrogen Ion => NAD + Glycerol 3-phosphate; enzyme: Glycerol-3-phosphate dehydrogenase [NAD(+)], cytoplasmic (GPD1)
2. Isotridecanoyl-CoA + Glycerol 3-phosphate => Coenzyme A + LPA(i-13:0/0:0); enzyme: Glycerol-3-phosphate acyltransferase 1, mitochondrial (GPAM)
3. LPA(i-13:0/0:0) + Isotridecanoyl-CoA => Coenzyme A + PA(i-13:0/i-13:0); enzyme: 1-acyl-sn-glycerol-3-phosphate acyltransferase epsilon (AGPAT5)
4. Cytidine triphosphate + PA(i-13:0/i-13:0) => CDP-DG(i-13:0/i-13:0) + Pyrophosphate; enzyme: Phosphatidate cytidylyltransferase 2 (CDS2); EC 2.7.7.41
5. CDP-DG(i-13:0/i-13:0) + Glycerol 3-phosphate => Cytidine monophosphate + PGP(i-13:0/i-13:0); enzyme: CDP-diacylglycerol--glycerol-3-phosphate 3-phosphatidyltransferase, mitochondrial (PGS1); EC 2.7.8.5
6. Water + PGP(i-13:0/i-13:0) => Phosphate + PG(i-13:0/i-13:0); enzyme: Phosphatidylglycerophosphatase and protein-tyrosine phosphatase 1 (PTPMT1)
7. CDP-DG(i-18:0/i-22:0) + PG(i-13:0/i-13:0) => Cytidine monophosphate + CL(i-13:0/i-13:0/i-18:0/i-22:0); enzyme: Cardiolipin synthase (CRLS1)

Linked pathways:
Glycolysis via Dihydroxyacetone phosphate

Proteins:
Phosphatidate cytidylyltransferase 2 (CDS2, O95674); Cardiolipin synthase (CRLS1, Q9UJA2); CDP-diacylglycerol--glycerol-3-phosphate 3-phosphatidyltransferase, mitochondrial (PGS1, Q32NB8); Glycerol-3-phosphate acyltransferase 1, mitochondrial (GPAM, Q9HCL2); Glycerol-3-phosphate dehydrogenase [NAD(+)], cytoplasmic (GPD1, P21695); Phosphatidylglycerophosphatase and protein-tyrosine phosphatase 1 (PTPMT1, Q8WUK0); 1-acyl-sn-glycerol-3-phosphate acyltransferase epsilon (AGPAT5, Q9NUQ2)

Metabolites:
CDP-DG(i-13:0/i-13:0); CDP-DG(i-18:0/i-22:0); CL(i-13:0/i-13:0/i-18:0/i-22:0); Coenzyme A; Cytidine monophosphate; Cytidine triphosphate; Dihydroxyacetone phosphate; Glycerol 3-phosphate; Hydrogen Ion; Isotridecanoyl-CoA; LPA(i-13:0/0:0); NAD; NADH; PA(i-13:0/i-13:0); PG(i-13:0/i-13:0); PGP(i-13:0/i-13:0); Phosphate; Pyrophosphate; Water

References:
PMID 16678169, PMID 21173190, PMID 22409430, PMID 18238778, PMID 16460752, PMID 24549054, PMID 7772607, PMID 14702039, PMID 17974005